One subsystem of 129 (SBRG/bigg_models), a genome-scale metabolic model of an organism or community that the file does not name: 41 reactions and 42 genes.

- H2O + N2-Acetyl-L-ornithine => Acetate + Ornithine in the cytosol. Acetylornithine deacetylase (EC 3.5.1.14, 3.5.1.16), encoded by EcDH1_4029.
- Ornithine + Carbamoyl phosphate <=> Phosphate + L-Citrulline + H+ in the cytosol. Ornithine carbamoyltransferase (EC 2.1.3.3), encoded by EcDH1_3743 or EcDH1_3332.
- L-Aspartate + L-Citrulline + ATP => Diphosphate + N(omega)-(L-Arginino)succinate + H+ + AMP in the cytosol. Argininosuccinate synthase (EC 6.3.4.5), encoded by EcDH1_0534.
- N(omega)-(L-Arginino)succinate <=> L-Arginine + Fumarate in the cytosol. Argininosuccinate lyase (EC 4.3.2.1), encoded by EcDH1_4026.
- L-Arginine + H+ => CO2 + Agmatine in the cytosol. Arginine decarboxylase (EC 4.1.1.19), encoded by EcDH1_3875.
- H2O + Agmatine => Putrescine + Urea in the cytosol. Agmatinase (EC 3.5.3.11), encoded by EcDH1_0757.
- 2-Oxoglutarate + Putrescine => L-Glutamate + 4-Aminobutanal in the cytosol. Putrescine Transaminase (EC 2.6.1.29, 2.6.1.82), encoded by EcDH1_0628.
- NAD+ + 4-Aminobutanal + H2O => 4-Aminobutanoate + 2 H+ + NADH in the cytosol. Aminobutyraldehyde dehydrogenase (EC 1.2.1.-, 1.2.1.19, 1.2.1.3), encoded by EcDH1_2202.
- 2-Oxoglutarate + 4-Aminobutanoate => Succinic semialdehyde + L-Glutamate in the cytosol. 4-aminobutyrate transaminase (EC 2.6.1.19), encoded by EcDH1_1021 or EcDH1_2344.
- L-Glutamate + Acetyl-CoA => N-Acetyl-L-glutamate + CoA + H+ in the cytosol. N-acetylglutamate synthase (EC 2.3.1.1), encoded by EcDH1_0873.
- N-Acetyl-L-glutamate + ATP => N-Acetyl-L-glutamyl 5-phosphate + ADP in the cytosol. Acetylglutamate kinase (EC 2.7.2.8), encoded by EcDH1_4027.
- Phosphate + N-Acetyl-L-glutamate 5-semialdehyde + NADP+ <=> NADPH + H+ + N-Acetyl-L-glutamyl 5-phosphate in the cytosol. N-acetyl-g-glutamyl-phosphate reductase (EC 1.2.1.38), encoded by EcDH1_4028.
- 2-Oxoglutarate + N2-Acetyl-L-ornithine <=> N-Acetyl-L-glutamate 5-semialdehyde + L-Glutamate in the cytosol. Acetylornithine transaminase (EC 2.6.1.11), encoded by EcDH1_1894 or EcDH1_0353.
- N-Acetyl-L-glutamate 5-semialdehyde + H2O => Acetate + L-Glutamate 5-semialdehyde in the cytosol. N-acetylornithine deacetylase, encoded by EcDH1_4029.
- L-Glutamate 5-semialdehyde => H+ + 1-Pyrroline-5-carboxylate + H2O in the cytosol. L-glutamate 5-semialdehyde dehydratase (spontaneous), spontaneous (no gene).
- NAD+ + 1-Pyrroline-5-carboxylate + 2 H2O => NADH + L-Glutamate + H+ in the cytosol. 1-pyrroline-5-carboxylate dehydrogenase (EC 1.2.1.88, 1.5.1.12), encoded by EcDH1_2628.
- L-Glutamate + ATP => L-Glutamate 5-phosphate + ADP in the cytosol. Glutamate 5-kinase (EC 2.7.2.11), encoded by EcDH1_3365.
- NADPH + L-Glutamate 5-phosphate + H+ => Phosphate + L-Glutamate 5-semialdehyde + NADP+ in the cytosol. Glutamate-5-semialdehyde dehydrogenase (EC 1.2.1.41), encoded by EcDH1_3364.
- 2-keto-4-methylthiobutyrate + L-Glutamate => 2-Oxoglutarate + L-Methionine in the cytosol. 2-keto-4-methylthiobutyrate transamination (EC 2.6.1.5, 2.6.1.57), encoded by EcDH1_3939.
- N2-Succinyl-L-ornithine + 2-Oxoglutarate => N2-Succinyl-L-glutamate 5-semialdehyde + L-Glutamate in the cytosol. Succinylornithine transaminase (EC 2.6.1.81), encoded by EcDH1_1894.
- N2-Succinyl-L-glutamate 5-semialdehyde + NAD+ + H2O => N2-Succinyl-L-glutamate + 2 H+ + NADH in the cytosol. Succinylglutamic semialdehyde dehydrogenase (EC 1.2.1.71), encoded by EcDH1_1896.
- H2O + N2-Succinyl-L-glutamate => L-Glutamate + Succinate in the cytosol. Succinylglutamate desuccinylase (EC 3.5.1.96), encoded by EcDH1_1898.
- 2 H+ + NADPH + 1-Pyrroline-5-carboxylate => NADP+ + L-Proline in the cytosol. Pyrroline-5-carboxylate reductase (EC 1.5.1.2), encoded by EcDH1_3222.
- L-Proline + FAD => H+ + FADH2 + 1-Pyrroline-5-carboxylate in the cytosol. Proline dehydrogenase (EC 1.5.-.-, 1.5.99.8), encoded by EcDH1_2628.
- Succinic semialdehyde + H+ + NADH <=> NAD+ + gamma-hydroxybutyrate in the cytosol. Gamma-hydroxybutyrate dehydrogenase (NADH) (EC 1.1.1.61), encoded by EcDH1_4104.
- NAD+ + Succinic semialdehyde + H2O => 2 H+ + Succinate + NADH in the cytosol. Succinate-semialdehyde dehydrogenase (NAD) (EC 1.2.1.16, 1.2.1.24), encoded by EcDH1_2121.
- H2O + Succinic semialdehyde + NADP+ => NADPH + 2 H+ + Succinate in the cytosol. Succinate-semialdehyde dehydrogenase (NADP) (EC 1.2.1.16, 1.2.1.79), encoded by EcDH1_1022 or EcDH1_2121.
- Putrescine + S-Adenosylmethioninamine => Spermidine + H+ + 5-Methylthioadenosine in the cytosol. Spermidine synthase (EC 2.5.1.16), encoded by EcDH1_3481.
- H2O + 5-Methylthioadenosine => 5-Methylthio-D-ribose + Adenine in the cytosol. Methylthioadenosine nucleosidase (EC 3.2.2.16, 3.2.2.9), encoded by EcDH1_3443.
- Spermidine + ATP + Reduced glutathione => Phosphate + Glutathionylspermidine + ADP + H+ in the cytosol. Glutathionylspermidine synthetase (EC 6.3.1.8, 6.3.1.9), encoded by EcDH1_0708.
- Glutathionylspermidine + H2O => Spermidine + Reduced glutathione in the cytosol. Glutathionylspermidine amidase (EC 3.5.1.-, 3.5.1.78), encoded by EcDH1_0708.
- Acetyl-CoA + Spermidine => N1-Acetylspermidine + CoA + H+ in the cytosol. Spermidine acetyltransferase (EC 2.3.1.57), encoded by EcDH1_2059.
- Spermidine + Acetyl-CoA => H+ + CoA + N8-Acetylspermidine in the cytosol. Spermidine acetyltransferase (N8) (EC 2.3.1.57, 2.6.1.29), encoded by EcDH1_2059.
- L-Arginine + Succinyl-CoA => H+ + CoA + N2-Succinyl-L-arginine in the cytosol. Arginine succinyltransferase (EC 2.3.1.109), encoded by EcDH1_1895.
- 2 H2O + N2-Succinyl-L-arginine + 2 H+ => N2-Succinyl-L-ornithine + CO2 + 2 Ammonium in the cytosol. Succinylarginine dihydrolase (EC 3.5.3.23), encoded by EcDH1_1897.
- H+ + Ornithine => CO2 + Putrescine in the cytosol. Ornithine Decarboxylase (EC 4.1.1.17), encoded by EcDH1_0730 or EcDH1_2944.
- S-Adenosyl-L-methionine + H+ => CO2 + S-Adenosylmethioninamine in the cytosol. Adenosylmethionine decarboxylase (EC 4.1.1.50), encoded by EcDH1_3482.
- 1,5-Diaminopentane + S-Adenosylmethioninamine => 5-Methylthioadenosine + N-3-aminopropyl-1,5-diaminopentane + H+ in the cytosol. Aminopropylcadaverine synthase (EC 2.5.1, 2.5.1.16), encoded by EcDH1_3481.
- H2O + L-Prolinylglycine => L-Proline + Glycine in the cytosol. Aminopeptidase (pro-gly), encoded by EcDH1_3737 or EcDH1_3370 or EcDH1_1145 or EcDH1_2711.
- L-Arginine + H+ => Agmatine + CO2 in the periplasm. Arginine decarboxylase (EC 4.1.1.19), encoded by EcDH1_0756.
- H2O + L-Glutamine + 2 ATP + Bicarbonate => Phosphate + Carbamoyl phosphate + L-Glutamate + 2 H+ + 2 ADP in the cytosol. Carbamoyl-phosphate synthase (glutamine-hydrolysing) (EC 6.3.5.5), encoded by EcDH1_3567 and EcDH1_3566.

Subsystem: Arginine and Proline Metabolism